SRR9220134.asm1 (Gibbons-Lab/2021_microbiome_course_data): Phosphonate and phosphinate metabolism
Organism: an organism or community that the file does not name
3 reactions and 1 gene.
The model file names no subsystems; reactions are grouped by the subsystem or pathway that their identifiers have in BiGG, VMH, KEGG or MetaCyc, so a group may be only a fragment of its pathway.

reaction | equation | compartment | EC | gene rule | PMID
2 aminoethylphosphonate pyruvate transaminase | 2-Aminoethylphosphonate + Pyruvate <=> L-Alanine + Phosphonoacetaldehyde + H+ | cytosol | - | - | -
Phosphonoaldehyde dehydrogenase   NADH | Nicotinamide adenine dinucleotide - reduced + O2 + Phosphonoacetaldehyde <=> H2O + Nicotinamide adenine dinucleotide + Phosphonoacetate | cytosol | - | - | -
Phosphonoacetate hydrolase | H2O + Phosphonoacetate => Acetate + Phosphate | cytosol | - | k141_31_93 | -